AGORA2 Lactobacillus paracasei subsp paracasei Lpp122: Galactose metabolism
Organism: Lactobacillus paracasei subsp paracasei Lpp122
13 reactions and 19 genes.
Reactions are grouped by the subsystem they have in other AGORA2 strains.

1. 6-phospho-beta-galactosidase (6PGALSZ2i), EC 3.2.1.85
   H2O + Lactose 6-phosphate <=> 6-Phospho-D-galactose + beta D-glucose  (cytoplasm)
   Genes: WP_003589794.1 or LPP122_RS09685

2. galactose-6-phosphate isomerase (GAL6PI), EC 5.3.1.26
   6-Phospho-D-galactose <=> D-Tagatose 6-phosphate  (cytoplasm)
   Genes: LPP122_RS09600 or LPP122_RS09605

3. 3-Ketolactose galactohydrolase (KLGH)
   3-Ketolactose + H2O <=> 3-Keto-beta-D-galactose + beta D-glucose  (cytoplasm)
   Genes: LPP122_RS01705

4. 2-dehydro-3-deoxy-6-phosphogalactonate aldolase (DDPGALA), EC 4.1.2.21
   2-Dehydro-3-deoxy-D-galactonate 6-phosphate <=> Glyceraldehyde 3-phosphate + Pyruvate  (cytoplasm)
   Genes: WP_003563625.1 or WP_003661576.1

5. Tagatose-bisphosphate aldolase (TGBPA), EC 4.1.2.40
   D-Tagatose 1,6-biphosphate <=> Dihydroxyacetone phosphate + Glyceraldehyde 3-phosphate  (cytoplasm)
   Genes: LPP122_RS09610 or LPP122_RS10965

6. D-Tagatose 1-Phosphate D-Glyceraldehyde-3-Phosphate-Lyase (FBA5)
   D-Tagatose 1-phosphate <=> Dihydroxyacetone phosphate + D-Glyceraldehyde  (cytoplasm)

7. galactonate dehydratase (GALCTND), EC 4.2.1.6
   D-Galactonate => 2-Dehydro-3-deoxy-D-galactonate + H2O  (cytoplasm)
   Genes: WP_004271180.1 or WP_004271180.1

8. UTP-Glucose-1-Phosphate Uridylyltransferase (GALU), EC 2.7.7.9
   D-Glucose 1-phosphate + H+ + UTP <=> Diphosphate + UDPglucose  (cytoplasm)
   Genes: WP_003574465.1 or LPP122_RS09190

9. UDPglucose 4-Epimerase (UDPG4E), EC 5.1.3.2
   UDPglucose <=> UDP-D-galactose(2-)  (cytoplasm)
   Genes: WP_003585177.1 or LPP122_RS09670 or LPP122_RS05700

10. Galactose-1-Phosphate Uridylyltransferase (GALT), EC 2.7.7.10, 2.7.7.64
   D-galactopyranose 1-phosphate + H+ + UTP <=> Diphosphate + UDP-D-galactose(2-)  (cytoplasm)
   Genes: LPP122_RS09665 or WP_016383481.1

11. Ketohexokinase (D-Tagatose) (KHK3)
   ATP + D-tagatose => ADP + H+ + D-Tagatose 1-phosphate  (cytoplasm)

12. b-galactosidase (LACZ), EC 3.2.1.23
   H2O + Lactose => D-Galactose + D-glucose  (cytoplasm)
   Genes: LPP122_RS01705 or LPP122_RS01705

13. Galactokinase (GALK), EC 2.7.1.6
   ATP + D-Galactose => ADP + D-galactopyranose 1-phosphate + H+  (cytoplasm)
   Genes: WP_003662836.1 or LPP122_RS09675